SRR9220190.asm1 (Gibbons-Lab/2021_microbiome_course_data): Lysine metabolism
Organism: an organism or community that the file does not name
7 reactions and 3 genes.
The model file names no subsystems; reactions are grouped by the subsystem or pathway that their identifiers have in BiGG, VMH, KEGG or MetaCyc, so a group may be only a fragment of its pathway.

1. L-aminoadipate-semialdehyde dehydrogenase (NADH) (AASAD3), EC 1.2.1.31
   L 2 Aminoadipate 6 semialdehyde + H2O + NAD+ -> L 2 Aminoadipate + 2 H+ + NADH  (cytosol)
   Rhea 12308, 12309; KEGG R03102; MetaNetX MNXR95158

2. 2 aminoadipate transaminase (AATA), EC 2.6.1.39
   2 Oxoadipate + L-Glutamate <-> L 2 Aminoadipate + 2-Oxoglutarate  (cytosol)
   Genes: k141_688_96
   Rhea 12601, 12602; KEGG R01939; MetaNetX MNXR95160

3. 5-aminopentanoate:2-oxoglutarate aminotransferase (APTNAT), EC 2.6.1.48
   5-Aminopentanoate + 2-Oxoglutarate <-> L-Glutamate + 5-Oxopentanoate  (cytosol)
   Rhea 10212, 10213; KEGG R02274; MetaNetX MNXR95904

4. Glutarate-semialdehyde:NAD+ oxidoreductase (OXPTNDH), EC 1.2.1.20
   H2O + NAD+ + 5-Oxopentanoate <-> Glutarate + 2 H+ + NADH  (cytosol)
   Genes: k141_71_48
   Rhea 12064, 12065; KEGG R02401; MetaNetX MNXR102248

5. Glutaryl-CoA synthetase (GLCOAS), EC 6.2.1.6
   ATP + CoA + Glutarate -> ADP + Glutaryl-CoA mitochondria + Phosphate  (cytosol)
   Rhea 14169, 14170; KEGG R02402; MetaNetX MNXR100212

6. Glutaryl CoAdihydrolipoamide S succinyltransferase (GLCOASYNT), EC 2.3.1.61
   S-Glutaryldihydrolipoamide + CoA <-> Dihydrolipoamide + Glutaryl-CoA mitochondria  (cytosol)
   Genes: k141_688_54
   MetaNetX MNXR100213

7. 2 Oxoadipatelipoamde 2 oxidoreductase decarboxylating and acceptor succinylating (OXOADLR), EC 1.2.4.2
   2 Oxoadipate + H+ + Lipoamide -> S-Glutaryldihydrolipoamide + CO2  (cytosol)
   Genes: k141_688_54
   MetaNetX MNXR102246

Genes: k141_688_96, k141_688_54, k141_71_48